AGORA2 Escherichia coli DEC5D: Fluorobenzoate degradation
Organism: Escherichia coli DEC5D
3 reactions and 1 gene.

reaction | equation | compartment | EC | gene rule | PMID
3-fluorocyclohexadiene-cis,cis-1,2-diol-1-carboxylate:NAD+oxidoreductase (decarboxylating) | 3-Fluorocyclohexadiene-cis,cis-1,2-diol-1-carboxylate + NAD+ → 3-Fluorocatechol + CO2 + NADH | cytosol | - | WP_000347633.1 | -
4-fluorocyclohexadiene-cis,cis-1,2-diol-1-carboxylate:NAD+oxidoreductase (decarboxylating) | 4-Fluorocyclohexadiene-cis,cis-1,2-diol-1-carboxylate + NAD+ ⇌ 4-Fluorocatechol + CO2 + NADH | cytosol | - | WP_000347633.1 | -
5-Fluorocyclohexadiene-cis,cis-1,2-diol-1-carboxylate:NAD+oxidoreductase (decarboxylating) | 5-Fluorocyclohexadiene-cis,cis-1,2-diol-1-carboxylate + NAD+ ⇌ 4-Fluorocatechol + CO2 + NADH | cytosol | - | WP_000347633.1 | -